A KEGG organism pathway
Organism: Staphylococcus aureus subsp. aureus NCTC8325 (Prokaryotes > Bacteria > Bacilli > Staphylococcus)
The steps and any description are KEGG's general ones. This genome's genes are matched to them by orthology.

Reactions
Xylitol <=> D-Xylulose. Xylitol + NAD+ <=> D-Xylulose + NADH + H+ (R01896, EC 1.1.1.14). Catalysed by L-iditol 2-dehydrogenase: SAOUHSC_00217, SAOUHSC_00219.
D-Glucose 1-phosphate => UDP-glucose. UTP + D-Glucose 1-phosphate <=> Diphosphate + UDP-glucose (R00289, EC 2.7.7.9). Catalysed by UTP--glucose-1-phosphate uridylyltransferase: SAOUHSC_02801.
D-Ribulose 5-phosphate <=> D-Xylulose 5-phosphate (R01529, EC 5.1.3.1). Catalysed by ribulose-phosphate 3-epimerase: SAOUHSC_01189.
D-Ribitol 5-phosphate <=> D-Ribulose 5-phosphate. D-Ribitol 5-phosphate + NADP+ <=> D-Ribulose 5-phosphate + NADPH + H+ (R01525, EC 1.1.1.405). Catalysed by ribitol-5-phosphate 2-dehydrogenase (NADP+): SAOUHSC_00221, SAOUHSC_00226.
D-Ribulose <=> D-Ribulose 5-phosphate. ATP + D-Ribulose <=> ADP + D-Ribulose 5-phosphate (R01526, EC 2.7.1.16). Catalysed by L-ribulokinase: SAOUHSC_00534.
L-Ribulose <=> L-Ribulose 5-phosphate. ATP + L-Ribulose <=> ADP + L-Ribulose 5-phosphate (R02439, EC 2.7.1.16). Catalysed by L-ribulokinase: SAOUHSC_00534.
D-Ribitol 5-phosphate <=> CDP-ribitol. CTP + D-Ribitol 5-phosphate <=> Diphosphate + CDP-ribitol (R02921, EC 2.7.7.40). Catalysed by D-ribitol-5-phosphate cytidylyltransferase: SAOUHSC_00220, ispD (SAOUHSC_00225).

Compounds on the reference map, across all species
Pyruvate; 2-Oxoglutarate; UDP-glucose; D-Glucose 1-phosphate; Glycerone phosphate; Glycerol; UDP-glucuronate; D-Xylose; D-Glucuronate; D-Ribulose 5-phosphate; 2-Dehydro-3-deoxy-D-gluconate; D-Arabinose; D-Xylulose 5-phosphate; L-Arabinose; Glycolaldehyde; D-Ribulose; D-Xylulose; L-Xylulose; D-Galacturonate; Xylitol; 2,5-Dioxopentanoate; Pectate; Ribitol; D-Lyxose; D-Xylonate; L-Ribulose; D-Mannonate; L-Arabitol; D-Tagaturonate; 3-Dehydro-L-gulonate; Pectin; CDP-ribitol; L-Gulonate; D-Altronate; D-Fructuronate; D-Ribitol 5-phosphate; L-Ribulose 5-phosphate; L-Lyxose; D-Arabitol; D-Xylonolactone; Digalacturonate; L-Glyceraldehyde; D-Xylono-1,4-lactone; beta-D-Glucuronoside; L-Xylulose 5-phosphate; 2-Dehydro-3-deoxy-D-xylonate; 5-Dehydro-4-deoxy-D-glucuronate; (4S)-4,6-Dihydroxy-2,5-dioxohexanoate; (4R,5S)-4,5,6-Trihydroxy-2,3-dioxohexanoate; D-Glucuronate 1-phosphate; L-Xylonate; L-Lyxonate; 4-(4-Deoxy-alpha-D-gluc-4-enuronosyl)-D-galacturonate; L-Xylulose 1-phosphate; 3-Dehydro-L-gulonate 6-phosphate; L-Galactonate; 2-Dehydro-3-deoxy-L-galactonate; D-Ribulose 1-phosphate; 4-Deoxy-L-threo-hex-4-enopyranuronate

The pathway described above: Pentose and glucuronate interconversions - Staphylococcus aureus subsp. aureus NCTC8325
KEGG pathway sao00040
Class: Metabolism > Carbohydrate metabolism

Related pathways
Glycolysis / Gluconeogenesis; Citrate cycle (TCA cycle); Pentose phosphate pathway; Galactose metabolism; Ascorbate and aldarate metabolism; Amino sugar and nucleotide sugar metabolism; Glycerolipid metabolism; Inositol phosphate metabolism; Riboflavin metabolism
